Propanoate metabolism in Streptomyces albus J1074
Subsystem of Path2Models BMID000000142451, a genome-scale metabolic model of Streptomyces albus J1074. It holds 21 reactions and 32 genes.
The model assigns no subsystems; reactions are grouped by the KEGG pathway of their KEGG reaction, so a group may be only a fragment of its pathway. Arrows are two-way because the pipeline did not curate directions.

- CoA + acetoacetyl-CoA(4-) <-> 2 acetyl-CoA(4-) in the intracellular. Acetyl-CoA:acetyl-CoA C-acetyltransferase (EC 2.3.1.16, 2.3.1.9), encoded by XNR_0217 or XNR_0301 or XNR_1438 or XNR_1987 or XNR_3582.
- CoA + 3-oxopropanoate + NAD(+) <-> NADH(2-) + CO(2) + acetyl-CoA(4-) in the intracellular. 3-Oxopropanoate:NAD+ oxidoreductase (decarboxylating, CoA-acetylating) (EC 1.2.1.-, 1.2.1.18, 1.2.1.27), encoded by XNR_0154 or XNR_4241.
- CO(2) + acetyl-CoA(4-) + NADPH <-> CoA + 3-oxopropanoate + NADP(+) in the intracellular. 3-Oxopropanoate:NADP+ oxidoreductase (decarboxylating, CoA-acetylating) (EC 1.2.1.-, 1.2.1.18), encoded by XNR_0154 or XNR_4241.
- 3-oxopropanoate + L-glutamate <-> beta-alanine zwitterion + 2-oxoglutarate in the intracellular. beta-alanine:2-oxoglutarate aminotransferase (EC 2.6.1.19, 2.6.1.55), encoded by XNR_2767.
- 3-oxopropanoate + L-alanine zwitterion <-> beta-alanine zwitterion + pyruvate in the intracellular. L-Alanine:3-oxopropanoate aminotransferase (EC 2.6.1.18), encoded by XNR_2767.
- pyruvate + succinate(2-) <-> (2S,3R)-3-hydroxybutane-1,2,3-tricarboxylate in the intracellular. (2S,3R)-3-hydroxybutane-1,2,3-tricarboxylate pyruvate-lyase (succinate-forming) (EC 4.1.3.30), encoded by XNR_0148.
- H(+) + malonyl-CoA(5-) + NADPH <-> CoA + 3-oxopropanoate + NADP(+) in the intracellular. 3-oxopropanoate:NADP+ oxidoreductase (CoA-malonylating) (EC 1.2.1.-, 1.2.1.18, 1.2.1.75), encoded by XNR_0154 or XNR_4241.
- H(+) + malonyl-CoA(5-) + ADP + phosphate <-> acetyl-CoA(4-) + ATP + bicarbonate in the intracellular. Acetyl-CoA:carbon-dioxide ligase (ADP-forming) (EC 6.4.1.2), encoded by XNR_2648 or XNR_4019 or XNR_4211.
- H(+) + (S)-methylmalonyl-CoA(5-) + ADP + phosphate <-> ATP + bicarbonate + propionyl-CoA(4-) in the intracellular. Propanoyl-CoA:carbon-dioxide ligase (ADP-forming) (EC 6.4.1.3), encoded by XNR_2273 or XNR_4024.
- CoA + NAD(+) + (S)-methylmalonate semialdehyde <-> NADH(2-) + CO(2) + propionyl-CoA(4-) in the intracellular. (S)-Methylmalonate semialdehyde:NAD+ oxidoreductase (CoA-propanoylating) (EC 1.2.1.27), encoded by XNR_0154 or XNR_4241.
- H(+) + NADH(2-) + (R)-methylmalonyl-CoA(5-) <-> CoA + NAD(+) + (S)-methylmalonate semialdehyde in the intracellular. 3-Oxopropanoate:NAD+ oxidoreductase (decarboxylating, CoA-acetylating) (EC 1.2.1.18), encoded by XNR_0154 or XNR_4241.
- CoA + propanoyl phosphate <-> propionyl-CoA(4-) + phosphate in the intracellular. propanoyl-CoA:phosphate propanoyltransferase (EC 2.3.1.8, 2.3.1.n10), encoded by XNR_1408.
- H(+) + AMP + propionyl-CoA(4-) <-> CoA + propanoyl-AMP(1-) in the intracellular. Propionyladenylate:CoA propionyltransferase (EC 6.2.1.1, 6.2.1.17), encoded by XNR_4596 or XNR_0644 or XNR_2720.
- H(+) + ATP + propionate <-> diphosphate(3-) + propanoyl-AMP(1-) in the intracellular. ATP:propanoate adenylyltransferase (EC 2.8.3.1, 6.2.1.1, 6.2.1.17), encoded by XNR_4596 or XNR_0644 or XNR_2720.
- H2O + acryloyl-CoA(4-) <-> 3-hydroxypropanoyl-CoA(4-) in the intracellular. 3-Hydroxypropionyl-CoA hydro-lyase (EC 4.2.1.116, 4.2.1.17), encoded by XNR_0150 or XNR_0152 or XNR_0300 or XNR_0335 or XNR_2271.
- (2R,3S)-2-methylcitrate <-> (Z)-but-2-ene-1,2,3-tricarboxylate + H2O in the intracellular. 2-Hydroxybutane-1,2,3-tricarboxylate hydro-lyase (EC 4.2.1.79), encoded by XNR_0147.
- ATP + propionate <-> propanoyl phosphate + ADP in the intracellular. ATP:propanoate phosphotransferase (EC 2.7.2.1, 2.7.2.15), encoded by XNR_1409.
- ADP + phosphate + succinyl-CoA(5-) <-> CoA + succinate(2-) + ATP in the intracellular. Succinate:CoA ligase (ADP-forming) (EC 6.2.1.4, 6.2.1.5), encoded by XNR_3864 or XNR_3865.
- H(+) + CoA + succinate(2-) + GTP <-> GDP(2-) + phosphate + succinyl-CoA(5-) in the intracellular. Succinate:CoA ligase (GDP-forming) (EC 6.2.1.4), encoded by XNR_3864 or XNR_3865.
- succinyl-CoA(5-) <-> (R)-methylmalonyl-CoA(5-) in the intracellular. (R)-Methylmalonyl-CoA CoA-carbonylmutase (EC 5.4.99.2), encoded by XNR_1417 or XNR_3858 or XNR_4665 or XNR_4666.
- (R)-methylmalonyl-CoA(5-) <-> (S)-methylmalonyl-CoA(5-) in the intracellular. Methylmalonyl-CoA epimerase (EC 5.1.99.1), encoded by XNR_1439.

Genes: XNR_3864, XNR_3865, XNR_0217, XNR_0301, XNR_1438, XNR_1987, XNR_3582, XNR_1417, XNR_3858, XNR_4665, XNR_4666, XNR_1439, XNR_2273, XNR_4024, XNR_0154, XNR_4241, XNR_0150, XNR_0152, XNR_0300, XNR_0335, XNR_2271, XNR_2767, XNR_2648, XNR_4019, XNR_4211, XNR_1408, XNR_0147, XNR_4596, XNR_0644, XNR_2720, XNR_1409, XNR_0148